SRR9219898.asm1 (Gibbons-Lab/2021_microbiome_course_data): Phosphate and sulfur
Organism: an organism or community that the file does not name
8 reactions and 3 genes.
The model file names no subsystems; reactions are grouped by the subsystem or pathway that their identifiers have in BiGG, VMH, KEGG or MetaCyc, so a group may be only a fragment of its pathway.

1. FMN dependent monooxygenase  ethanesulfonate
   Ethanesulfonate + Flavin mononucleotide reduced C17H21N4O9P + O2 -> Acetaldehyde + FMN C17H19N4O9P + H2O + H+ + Sulfite  (cytosol)
   Genes: k141_23_27

2. Sulfite reductase  NADPH2, EC 1.8.1.2
   3 H2O + Hydrogen sulfide + 3 Nicotinamide adenine dinucleotide phosphate <-> 5 H+ + 3 Nicotinamide adenine dinucleotide phosphate - reduced + Sulfite  (cytosol)
   Genes: k141_219_15 or k141_219_16

3. FMN dependent monooxygenase  butanesulfonate
   Butanesulfonate + Flavin mononucleotide reduced C17H21N4O9P + O2 -> Butanal + FMN C17H19N4O9P + H2O + H+ + Sulfite  (cytosol)
   Genes: k141_23_27

4. FMN dependent monooxygenase  hexanesulfonate
   Flavin mononucleotide reduced C17H21N4O9P + Hexanesulfonate + O2 -> FMN C17H19N4O9P + H2O + H+ + Hexanal + Sulfite  (cytosol)
   Genes: k141_23_27

5. FMN dependent monooxygenase  taurine
   Flavin mononucleotide reduced C17H21N4O9P + O2 + Taurine -> Aminoacetaldehyde C2H5NO + FMN C17H19N4O9P + H2O + H+ + Sulfite  (cytosol)
   Genes: k141_23_27

6. FMN dependent monooxygenase  sulfoacetate
   Flavin mononucleotide reduced C17H21N4O9P + O2 + Sulfoacetate -> FMN C17H19N4O9P + Glyoxylate + H2O + H+ + Sulfite  (cytosol)
   Genes: k141_23_27

7. FMN dependent monooxygenase  isethionate
   Flavin mononucleotide reduced C17H21N4O9P + Isethionate + O2 -> FMN C17H19N4O9P + Glycolaldehyde + H2O + H+ + Sulfite  (cytosol)
   Genes: k141_23_27

8. FmnRD dependent monooxygenase  methanesulfonate
   Flavin mononucleotide reduced C17H21N4O9P + Methanesulfonate + O2 -> Formaldehyde + FMN C17H19N4O9P + H2O + H+ + Sulfite  (cytosol)
   Genes: k141_23_27

Genes: k141_23_27, k141_219_15, k141_219_16